One subsystem of Tepidimicrobiaceae_MAG_07_testmultiplegenomes (TheMEMOLab/SalmonMicrobialGenomeAtlas_SMGA), a genome-scale metabolic model of an organism or community that the file does not name: 10 reactions and 15 genes.
The model file names no subsystems; reactions are grouped by the subsystem or pathway that their identifiers have in BiGG, VMH, KEGG or MetaCyc, so a group may be only a fragment of its pathway.

1. S Adenosyl L homocysteine homocysteinylribohydrolase, EC 3.2.2.9
   H2O + S-Adenosyl-L-homocysteine => Adenine + S-Ribosyl-L-homocysteine  (cytosol)
   Genes: unknown gene

2. acetyl CoA L serine O acetyltransferase, EC 2.3.1.30
   Acetyl-CoA + L-Serine => CoA + O-Acetyl-L-serine  (cytosol)
   Genes: Tepidimicrobiaceae_MAG_07__testmultiplegenomes.RAST.CDS.2162

3. O3 acetyl L serine hydrogen sulfide 2 amino 2 carboxyethyltransferase, EC 2.5.1.47, 2.5.1.65
   O-Acetyl-L-serine + Hydrogen sulfide => Acetate + L-Cysteine  (cytosol)
   Genes: Tepidimicrobiaceae_MAG_07__testmultiplegenomes.RAST.CDS.2161

4. L Cysteine 2 oxoglutarate aminotransferase, EC 2.6.1.1, 2.6.1.3
   2-Oxoglutarate + L-Cysteine <=> L-Glutamate + Mercaptopyruvate  (cytosol)
   Genes: Tepidimicrobiaceae_MAG_07__testmultiplegenomes.RAST.CDS.3380 or Tepidimicrobiaceae_MAG_07__testmultiplegenomes.RAST.CDS.3622

5. 5 Methyltetrahydrofolate L homocysteine S methyltransferase, EC 2.1.1.13
   L-Homocysteine + 5-Methyltetrahydrofolate <=> L-Methionine + 5,6,7,8-Tetrahydrofolate  (cytosol)
   Genes: Tepidimicrobiaceae_MAG_07__testmultiplegenomes.RAST.CDS.4030 or Tepidimicrobiaceae_MAG_07__testmultiplegenomes.RAST.CDS.4031

6. ATP L methionine S adenosyltransferase, EC 2.5.1.6
   ATP + H2O + L-Methionine => H+ + Phosphate + Diphosphate + S-Adenosyl-L-methionine  (cytosol)
   Genes: Tepidimicrobiaceae_MAG_07__testmultiplegenomes.RAST.CDS.2151 or Tepidimicrobiaceae_MAG_07__testmultiplegenomes.RAST.CDS.3621

7. S adenosyl L methionine carboxy lyase 5 deoxy 5 adenosyl3 aminopropylmethylsulfonium forming, EC 4.1.1.50
   H+ + S-Adenosyl-L-methionine => CO2 + S-Adenosylmethioninamine  (cytosol)
   Genes: Tepidimicrobiaceae_MAG_07__testmultiplegenomes.RAST.CDS.3300 or Tepidimicrobiaceae_MAG_07__testmultiplegenomes.RAST.CDS.2284

8. S adenosylmethioninamine putrescine 3 aminopropyltransferase, EC 2.5.1.16
   S-Adenosylmethioninamine + Putrescine => H+ + Spermidine + 5-Methylthioadenosine  (cytosol)
   Genes: Tepidimicrobiaceae_MAG_07__testmultiplegenomes.RAST.CDS.4039 or Tepidimicrobiaceae_MAG_07__testmultiplegenomes.RAST.CDS.2285

9. 5 Methyltetrahydropteroyltri L glutamate L homocysteine S methyltransferase, EC 2.1.1.14
   L-Homocysteine + 5mthglu <=> L-Methionine + thglu  (cytosol)
   Genes: Tepidimicrobiaceae_MAG_07__testmultiplegenomes.RAST.CDS.2521

10. L methionine oxidized thioredoxin S oxidoreductase, EC 1.8.4.13, 1.8.4.14
   H2O + L-Methionine + Oxidized thioredoxin <=> Reduced thioredoxin + L-Methionine Sulfoxide  (cytosol)
   Genes: Tepidimicrobiaceae_MAG_07__testmultiplegenomes.RAST.CDS.3529 or Tepidimicrobiaceae_MAG_07__testmultiplegenomes.RAST.CDS.2040

Genes: Tepidimicrobiaceae_MAG_07__testmultiplegenomes.RAST.CDS.2151, Tepidimicrobiaceae_MAG_07__testmultiplegenomes.RAST.CDS.3621, Tepidimicrobiaceae_MAG_07__testmultiplegenomes.RAST.CDS.3300, Tepidimicrobiaceae_MAG_07__testmultiplegenomes.RAST.CDS.2284, Tepidimicrobiaceae_MAG_07__testmultiplegenomes.RAST.CDS.2162, Tepidimicrobiaceae_MAG_07__testmultiplegenomes.RAST.CDS.3380, Tepidimicrobiaceae_MAG_07__testmultiplegenomes.RAST.CDS.3622, Tepidimicrobiaceae_MAG_07__testmultiplegenomes.RAST.CDS.2161, Tepidimicrobiaceae_MAG_07__testmultiplegenomes.RAST.CDS.4030, Tepidimicrobiaceae_MAG_07__testmultiplegenomes.RAST.CDS.4031, Tepidimicrobiaceae_MAG_07__testmultiplegenomes.RAST.CDS.4039, Tepidimicrobiaceae_MAG_07__testmultiplegenomes.RAST.CDS.2285, Tepidimicrobiaceae_MAG_07__testmultiplegenomes.RAST.CDS.2521, Tepidimicrobiaceae_MAG_07__testmultiplegenomes.RAST.CDS.3529, Tepidimicrobiaceae_MAG_07__testmultiplegenomes.RAST.CDS.2040

Subsystem: Cysteine and methionine metabolism